(18.2) Glycine biosynthesis I in an organism or community that the file does not name
Subsystem of bacc_sp_cf (Porthmeus/MeMoMe), a genome-scale metabolic model of an organism or community that the file does not name. It holds 3 reactions.

reaction | equation | compartment | EC | gene rule | PMID
rxn00692: 5,10-Methylenetetrahydrofolate:glycine hydroxymethyltransferase | Glycine + H2O + 5-10-Methylenetetrahydrofolate ⇌ L-Serine + Tetrahydrofolate | cytosol | 2.1.2.1 | - | -
rxn06600: S-aminomethyldihydrolipoylprotein:(6S)-tetrahydrofolate | S-Aminomethyldihydrolipoylprotein + Tetrahydrofolate → NH3 + 5-10-Methylenetetrahydrofolate + Dihydrolipolprotein | cytosol | 2.1.2.10 | - | -
rxn06493: dihydrolipoylprotein:NAD+ oxidoreductase | NAD + Dihydrolipolprotein ⇌ H+ + NADH + Lipoylprotein | cytosol | 1.8.1.4 | - | -